One subsystem of 97253.0 (lanl/friendlyNets), a genome-scale metabolic model of Eubacterium plexicaudatum: 6 reactions and 8 genes.
The model file names no subsystems; reactions are grouped by the subsystem or pathway that their identifiers have in BiGG, VMH, KEGG or MetaCyc, so a group may be only a fragment of its pathway.

- (R)-3-Hydroxybutanoyl-CoA <-> Crotonyl-CoA + H2O in the cytosol. (3R)-3-Hydroxybutanoyl-CoA hydro-lyase (EC 4.2.1.55), encoded by KAI4446276.1.
- NAD + Glycerate <-> Tartronate semialdehyde + NADH + H+ in the cytosol. (R)-Glycerate:NAD+ oxidoreductase (EC 1.1.1.60), encoded by KAI4447077.1.
- NADP + Glycerate <-> NADPH + H+ + Tartronate semialdehyde in the cytosol. (R)-Glycerate:NADP+ oxidoreductase (EC 1.1.1.60), encoded by KAI4447077.1.
- Tartrate -> H2O + Oxaloacetate in the cytosol. (R,R)-tartrate hydro-lyase (oxaloacetate-forming) (EC 4.2.1.32), encoded by KAI4451042.1 or KAI4451040.1 or KAI4451041.1.
- 4-Hydroxy-2-oxoglutarate <-> Pyruvate + Glyoxalate in the cytosol. 4-hydroxy-2-oxoglutarate glyoxylate-lyase (pyruvate-forming) (EC 4.1.3.16, 4.1.3.42), encoded by KAI4451961.1 and KAI4451961.1.
- 2-Phosphoglycolate + H2O -> Glycolate + Phosphate in the cytosol. 2-Phosphoglycolate phosphohydrolase (EC 3.1.3.18), encoded by KAI4447097.1 or KAI4451742.1.

Subsystem: Glyoxylate and dicarboxylate metabolism